Pathway: Benzoate degradation - Methylobacterium sp. NMS14P
KEGG pathway mens00362
Organism: Methylobacterium sp. NMS14P (Prokaryotes > Bacteria > Alphaproteobacteria > Methylobacterium)
Derived from the reference map by orthology, which does not show that the pathway is active here.
Only part of this genome's gene assignments is listed here.
Class: Metabolism > Xenobiotics biodegradation and metabolism

[Catechol ortho-cleavage, catechol => 3-oxoadipate (module M00568, partly present)]
1. Catechol => cis,cis-Muconate. Reaction R00817.
2. cis,cis-Muconate <=> (S)-5-Oxo-2,5-dihydrofuran-2-acetate. Reaction R06989.
3. (S)-5-Oxo-2,5-dihydrofuran-2-acetate <=> 2-Oxo-2,3-dihydrofuran-5-acetate (R06990, EC 5.3.3.4). Catalysed by muconolactone D-isomerase: catC (LOK46_01705).
4. 2-Oxo-2,3-dihydrofuran-5-acetate => 3-Oxoadipate. 2-Oxo-2,3-dihydrofuran-5-acetate + H2O <=> 3-Oxoadipate (R02991, EC 3.1.1.24). Catalysed by 3-oxoadipate enol-lactonase: pcaD (LOK46_19100).

[Further reactions]
- Cyclohexane-1-carboxylate => trans-4-Hydroxycyclohexanecarboxylate. Cyclohexane-1-carboxylate + 2 Reduced ferredoxin + Oxygen + 2 H+ <=> trans-4-Hydroxycyclohexanecarboxylate + 2 Oxidized ferredoxin + H2O (R13327, EC 1.14.15.40). Catalysed by 3-phenylpropionate/trans-cinnamate dioxygenase ferredoxin reductase component: LOK46_01110.
- 3-Oxoadipate => Succinyl-CoA. 3-Oxoadipate + Acetyl-CoA <=> Acetoacetate + Succinyl-CoA (R13360, EC 2.3.1.318). Catalysed by 3-oxoadipate:acetyl-CoA acetyltransferase: LOK46_27840.
- Crotonoyl-CoA => (S)-3-Hydroxybutanoyl-CoA. (S)-3-Hydroxybutanoyl-CoA <=> Crotonoyl-CoA + H2O (R03026, EC 4.2.1.17). Catalysed by enoyl-CoA hydratase: LOK46_20000.
- Acetoacetyl-CoA => Acetyl-CoA. 2 Acetyl-CoA <=> CoA + Acetoacetyl-CoA (R00238, EC 2.3.1.9). Catalysed by acetyl-CoA C-acetyltransferase: LOK46_00010, LOK46_27400.
- (1E)-4-Oxobut-1-ene-1,2,4-tricarboxylate => 4-Carboxy-4-hydroxy-2-oxoadipate. 4-Carboxy-4-hydroxy-2-oxoadipate <=> (1E)-4-Oxobut-1-ene-1,2,4-tricarboxylate + H2O (R04478, EC 4.2.1.83). Catalysed by 4-oxalmesaconate hydratase: LOK46_31375.
